norspermidine biosynthesis in Roseicyclus elongatus
Subsystem of Roseibacterium-elongatum (paromita98/RECONSTRUCTION-OF-GENOME-SCALE-METABOLIC-MODEL), a genome-scale metabolic model of Roseicyclus elongatus. It holds 3 reactions and 2 genes.

1. ATP:L-aspartate 4-phosphotransferase, EC 2.7.2.4
   ATP + L-Aspartate ⇌ ADP + 4-Phospho-L-aspartate  (cytosol)
   Genes: NZ_CP004372_1_100145_101353

2. L-Aspartate-4-semialdehyde:NADP+ oxidoreductase (phosphorylating), EC 1.2.1.11
   Phosphate + NADP + L-Aspartate4-semialdehyde ⇌ H+ + NADPH + 4-Phospho-L-aspartate  (cytosol)
   Genes: NZ_CP004372_1_1212435_1211443

3. L-2,4-diaminobutyrate:2-oxoglutarate 4-aminotransferase, EC 2.6.1.76
   L-Glutamate + L-Aspartate4-semialdehyde ⇌ 2-Oxoglutarate + L-2,4-Diaminobutyrate  (cytosol)

Genes: NZ_CP004372_1_100145_101353, NZ_CP004372_1_1212435_1211443